Nucleotide metabolism - Proteiniphilum propionicum
KEGG pathway proj01232
Organism: Proteiniphilum propionicum (Prokaryotes > Bacteria > Bacteroidota > Proteiniphilum)
Derived from the reference map by orthology, which does not show that the pathway is active here.
Only part of this genome's gene assignments is listed here.
Class: Pathway map

Guanine ribonucleotide biosynthesis, IMP => GDP,GTP (module M00050, complete in this genome):
Step 1: IMP => Xanthosine 5'-phosphate. IMP + NAD+ + H2O <=> Xanthosine 5'-phosphate + NADH + H+ (R01130, EC 1.1.1.205). Catalysed by IMP dehydrogenase: guaB (KDN43_02640).
Step 2: Xanthosine 5'-phosphate => GMP. ATP + Xanthosine 5'-phosphate + Ammonia <=> AMP + Diphosphate + GMP (R01230, EC 6.3.5.2). Catalysed by GMP synthase (glutamine-hydrolysing): guaA (KDN43_07285). Alternatively: ATP + Xanthosine 5'-phosphate + L-Glutamine + H2O <=> AMP + Diphosphate + GMP + L-Glutamate (R01231, EC 6.3.5.2). Catalysed by GMP synthase (glutamine-hydrolysing): guaA.
Step 3: GMP <=> GDP. ATP + GMP <=> ADP + GDP (R00332, EC 2.7.4.8). Catalysed by guanylate kinase: gmk (KDN43_09670).
Step 4: GDP <=> GTP. ATP + GDP <=> ADP + GTP (R00330, EC 2.7.4.6). Catalysed by nucleoside-diphosphate kinase: ndk (KDN43_14555).

Adenine ribonucleotide biosynthesis, IMP => ADP,ATP (module M00049, complete in this genome):
Step 1: IMP => N6-(1,2-Dicarboxyethyl)-AMP. Reaction R01135.
Step 2: N6-(1,2-Dicarboxyethyl)-AMP => AMP. N6-(1,2-Dicarboxyethyl)-AMP <=> Fumarate + AMP (R01083, EC 4.3.2.2). Catalysed by adenylosuccinate lyase: purB (KDN43_12545).
Step 3: AMP <=> ADP. Reaction R00127 or R00333.
Step 4: ADP <=> ATP. ATP + NDP <=> ADP + Nucleoside triphosphate (R00331, EC 2.7.4.6). Catalysed by nucleoside-diphosphate kinase: ndk.

Deoxyribonucleotide biosynthesis, ADP/GDP/CDP/UDP => dATP/dGTP/dCTP/dUTP (module M00053, partly present):
Step 1: ADP => dADP. Reaction R02017.
Step 2: dADP <=> dATP. ATP + dADP <=> ADP + dATP (R01137, EC 2.7.4.6). Catalysed by nucleoside-diphosphate kinase: ndk.
Step 3: New starting compound: GDP => dGDP. Reaction R02019.
Step 4: dGDP <=> dGTP. ATP + dGDP <=> ADP + dGTP (R01857, EC 2.7.4.6). Catalysed by nucleoside-diphosphate kinase: ndk.
Step 5: New starting compound: CDP => dCDP. Reaction R02024.
Step 6: dCDP <=> dCTP. ATP + dCDP <=> ADP + dCTP (R02326, EC 2.7.4.6). Catalysed by nucleoside-diphosphate kinase: ndk.
Step 7: New starting compound: UDP <=> dUDP. Reaction R02018.
Step 8: dUDP <=> dUTP. ATP + dUDP <=> ADP + dUTP (R02331, EC 2.7.4.6). Catalysed by nucleoside-diphosphate kinase: ndk.

Adenine ribonucleotide degradation, AMP => Urate (module M00958, partly present):
Step 1: AMP => IMP. Reaction R00181.
Step 2: IMP => Inosine. IMP + H2O <=> Inosine + Orthophosphate (R01126, EC 3.1.3.5). Catalysed by 5'/3'-nucleotidase: surE (KDN43_02840).
Step 3: From the substrate of step 1: AMP => Adenosine. AMP + H2O <=> Adenosine + Orthophosphate (R00183, EC 3.1.3.5). Catalysed by 5'/3'-nucleotidase: surE.
Step 4: Adenosine => Inosine. Adenosine + H2O <=> Inosine + Ammonia (R01560, EC 3.5.4.4). Catalysed by purine-nucleoside/S-methyl-5'-thioadenosine phosphorylase / adenosine deaminase: pgeF (KDN43_06420).
Step 5: Inosine <=> Hypoxanthine. Inosine + Orthophosphate <=> Hypoxanthine + alpha-D-Ribose 1-phosphate (R01863, EC 2.4.2.1). Catalysed by purine-nucleoside/S-methyl-5'-thioadenosine phosphorylase / adenosine deaminase: pgeF.
Step 6: Hypoxanthine => Xanthine. Reaction R01768 or R01769.
Step 7: Xanthine => Urate. Reaction R02103 or R02107.

Pyrimidine ribonucleotide biosynthesis, UMP => UDP/UTP,CDP/CTP (module M00052, partly present):
Step 1: UMP <=> UDP. ATP + UMP <=> ADP + UDP (R00158, EC 2.7.4.22). Catalysed by uridylate kinase: KDN43_16180.
Step 2: UDP <=> UTP. ATP + UDP <=> ADP + UTP (R00156, EC 2.7.4.6). Catalysed by nucleoside-diphosphate kinase: ndk.
Step 3: UTP => CTP. Reaction R00571 or R00573.
Step 4: CTP <=> CDP. ATP + CDP <=> ADP + CTP (R00570, EC 2.7.4.6). Catalysed by nucleoside-diphosphate kinase: ndk.

Guanine ribonucleotide degradation, GMP => Urate (module M00959, partly present):
Step 1: GMP => Guanosine. GMP + H2O <=> Guanosine + Orthophosphate (R01227, EC 3.1.3.5). Catalysed by 5'/3'-nucleotidase: surE.
Step 2: Guanosine <=> Guanine. Guanosine + Orthophosphate <=> Guanine + alpha-D-Ribose 1-phosphate (R02147, EC 2.4.2.1). Catalysed by purine-nucleoside/S-methyl-5'-thioadenosine phosphorylase / adenosine deaminase: pgeF.
Step 3: Guanine => Xanthine. Reaction R01676.
Step 4: Xanthine => Urate. Reaction R02103 or R02107.

Further reactions:
dUTP => dUMP. dUTP + H2O <=> dUMP + Diphosphate (R02100, EC 3.6.1.23). Catalysed by dUTP diphosphatase: dut (KDN43_07180).
dTDP <=> dTTP. ATP + dTDP <=> ADP + dTTP (R02093, EC 2.7.4.6). Catalysed by nucleoside-diphosphate kinase: ndk.
AMP => Adenine. AMP + H2O <=> Adenine + D-Ribose 5-phosphate (R00182, EC 3.2.2.4). Catalysed by AMP nucleosidase: KDN43_12860.
Adenine <=> AMP. AMP + Diphosphate <=> Adenine + 5-Phospho-alpha-D-ribose 1-diphosphate (R00190, EC 2.4.2.7). Catalysed by adenine phosphoribosyltransferase: KDN43_03580.
Hypoxanthine => IMP. IMP + Diphosphate <=> Hypoxanthine + 5-Phospho-alpha-D-ribose 1-diphosphate (R01132, EC 2.4.2.8). Catalysed by hypoxanthine phosphoribosyltransferase: hpt (KDN43_08330).
dGTP => Deoxyguanosine. dGTP + H2O <=> Deoxyguanosine + Triphosphate (R01856, EC 3.1.5.1). Catalysed by dGTPase: dgt (KDN43_07070).
dGMP => Deoxyguanosine. dGMP + H2O <=> Deoxyguanosine + Orthophosphate (R01968, EC 3.1.3.5). Catalysed by 5'/3'-nucleotidase: surE.
Guanine => GMP. GMP + Diphosphate <=> Guanine + 5-Phospho-alpha-D-ribose 1-diphosphate (R01229, EC 2.4.2.8). Catalysed by hypoxanthine phosphoribosyltransferase: hpt.
dGMP <=> dGDP. ATP + dGMP <=> ADP + dGDP (R02090, EC 2.7.4.8). Catalysed by guanylate kinase: gmk.
Uracil => UMP. UMP + Diphosphate <=> Uracil + 5-Phospho-alpha-D-ribose 1-diphosphate (R00966, EC 2.4.2.9). Catalysed by uracil phosphoribosyltransferase: upp (KDN43_04185).
UMP => Uridine. UMP + H2O <=> Uridine + Orthophosphate (R00963, EC 3.1.3.5). Catalysed by 5'/3'-nucleotidase: surE.
Uridine => UMP. ATP + Uridine <=> ADP + UMP (R00964, EC 2.7.1.48). Catalysed by uridine kinase: KDN43_08895.
Uridine => UMP. GTP + Uridine <=> GDP + UMP (R00968, EC 2.7.1.48). Catalysed by uridine kinase: KDN43_08895.
CMP => Cytidine. CMP + H2O <=> Cytidine + Orthophosphate (R00511, EC 3.1.3.5). Catalysed by 5'/3'-nucleotidase: surE.
Cytidine => CMP. ATP + Cytidine <=> ADP + CMP (R00513, EC 2.7.1.48). Catalysed by uridine kinase: KDN43_08895.
Cytidine => CMP. GTP + Cytidine <=> GDP + CMP (R00517, EC 2.7.1.48). Catalysed by uridine kinase: KDN43_08895.
Cytidine => Uridine. Cytidine + H2O <=> Uridine + Ammonia (R01878, EC 3.5.4.5). Catalysed by cytidine deaminase: cdd (KDN43_15830).
dCMP => dUMP. dCMP + H2O <=> dUMP + Ammonia (R01663, EC 3.5.4.12). Catalysed by dCMP deaminase: KDN43_06990.
dUMP => Deoxyuridine. dUMP + H2O <=> Deoxyuridine + Orthophosphate (R02102, EC 3.1.3.5). Catalysed by 5'/3'-nucleotidase: surE.
dCMP => Deoxycytidine. dCMP + H2O <=> Deoxycytidine + Orthophosphate (R01664, EC 3.1.3.5). Catalysed by 5'/3'-nucleotidase: surE.
Deoxycytidine => Deoxyuridine. Deoxycytidine + H2O <=> Deoxyuridine + Ammonia (R02485, EC 3.5.4.5). Catalysed by cytidine deaminase: cdd.
dTMP => Thymidine. dTMP + H2O <=> Thymidine + Orthophosphate (R01569, EC 3.1.3.5). Catalysed by 5'/3'-nucleotidase: surE.
dTTP => dTMP. dTTP + H2O <=> dTMP + Diphosphate (R11323, EC 3.6.1.-). Catalysed by nucleoside triphosphate pyrophosphatase: maf (KDN43_04650).
Adenosine <=> Adenine. Adenosine + Orthophosphate <=> Adenine + alpha-D-Ribose 1-phosphate (R01561, EC 2.4.2.1). Catalysed by purine-nucleoside/S-methyl-5'-thioadenosine phosphorylase / adenosine deaminase: pgeF.
Xanthine => Xanthosine 5'-phosphate. Xanthosine 5'-phosphate + Diphosphate <=> Xanthine + 5-Phospho-alpha-D-ribose 1-diphosphate (R02142, EC 2.4.2.8). Catalysed by hypoxanthine phosphoribosyltransferase: hpt.
Xanthosine 5'-phosphate => Xanthosine. Xanthosine 5'-phosphate + H2O <=> Xanthosine + Orthophosphate (R02719, EC 3.1.3.5). Catalysed by 5'/3'-nucleotidase: surE.
ATP => dATP. ATP + Formate <=> dATP + CO2 + H2O (R11634, EC 1.1.98.6). Catalysed by ribonucleoside-triphosphate reductase (formate): nrdD (KDN43_12590).
GTP => dGTP. GTP + Formate <=> dGTP + CO2 + H2O (R11633, EC 1.1.98.6). Catalysed by ribonucleoside-triphosphate reductase (formate): nrdD.
UTP => UMP. UTP + H2O <=> UMP + Diphosphate (R00662, EC 3.6.1.-). Catalysed by nucleoside triphosphate pyrophosphatase: maf.
UTP => dUTP. UTP + Formate <=> dUTP + CO2 + H2O (R11635, EC 1.1.98.6). Catalysed by ribonucleoside-triphosphate reductase (formate): nrdD.
CTP => CMP. CTP + H2O <=> CMP + Diphosphate (R00515, EC 3.6.1.-). Catalysed by nucleoside triphosphate pyrophosphatase: maf.
CTP => dCTP. CTP + Formate <=> dCTP + CO2 + H2O (R11636, EC 1.1.98.6). Catalysed by ribonucleoside-triphosphate reductase (formate): nrdD.
dIDP <=> dITP. ATP + dIDP <=> ADP + dITP (R03530, EC 2.7.4.6). Catalysed by nucleoside-diphosphate kinase: ndk.
2'-Deoxyinosine 5'-phosphate => Deoxyinosine. 2'-Deoxyinosine 5'-phosphate + H2O <=> Deoxyinosine + Orthophosphate (R12958, EC 3.1.3.5). Catalysed by 5'/3'-nucleotidase: surE.
IDP <=> ITP. ATP + IDP <=> ADP + ITP (R00722, EC 2.7.4.6). Catalysed by nucleoside-diphosphate kinase: ndk.
dAMP => Deoxyadenosine. dAMP + H2O <=> Deoxyadenosine + Orthophosphate (R02088, EC 3.1.3.5). Catalysed by 5'/3'-nucleotidase: surE.

Modules complete in this genome:
Adenine ribonucleotide biosynthesis, IMP => ADP,ATP (M00049)
Guanine ribonucleotide biosynthesis, IMP => GDP,GTP (M00050)
